1249650.3 (emmamglass/ProbioticsAndWomensHealth): Purine metabolism
Organism: Ehrlichia chaffeensis str. West Paces
44 reactions and 33 genes.
The model file names no subsystems; reactions are grouped by the subsystem or pathway that their identifiers have in BiGG, VMH, KEGG or MetaCyc, so a group may be only a fragment of its pathway.
The model names genes by KEGG entries, such as ech:ECH_0791. These are probably homologs, not this organism's own genes.

reaction | equation | compartment | EC | gene rule | PMID
rxn31973_c: 5'-Nucleotidase | H2O + AMP -> Adenosine + Phosphate | cytosol | 3.1.3.5 | ech:ECH_0791 | -
rxn32378_c: 2'-Deoxyguanosine 5'-monophosphate phosphohydrolase | dGMP + H2O -> Deoxyguanosine + Phosphate | cytosol | 3.1.3.5 | ech:ECH_0791 | -
rxn01352_c: dGTP triphosphohydrolase | dGTP + H2O <-> Triphosphate + Deoxyguanosine + H+ | cytosol | 3.1.5.1 | ech:ECH_0688 | -
rxn33474_c: 2'-Deoxyadenosine 5'-monophosphate phosphohydrolase | dAMP + H2O -> Deoxyadenosine + Phosphate | cytosol | 3.1.3.5 | ech:ECH_0791 | -
rxn37546_c: Phosphoribosylaminoimidazole-Succinocarboxamide Synthetase | 5'-Phosphoribosyl-4-carboxy-5-aminoimidazole + ATP + L-Aspartate -> SAICAR + ADP + Phosphate + 2 H+ | cytosol | 6.3.2.6 | ech:ECH_0290 | -
rxn35698_c: 6-N-(1,2-Dicarboxyethyl)Amp Amp-Lyase | SAICAR <-> Fumarate + AICAR | cytosol | 4.3.2.2 | ech:ECH_0852 | -
rxn27708_c: 6-N-(1,2-dicarboxyethyl)AMP AMP-lyase | Adenylosuccinate <-> AMP + Fumarate | cytosol | 4.3.2.2 | ech:ECH_0852 | -
rxn27692_c: 10-Formyltetrahydrofolate:5'-phosphoribosyl-5-amino-4- | 10-Formyltetrahydrofolate + AICAR <-> FAICAR + Tetrahydrofolate | cytosol | 2.1.2.3 | ech:ECH_1074 | -
rxn32750_c: Phosphoribosylglycinamide Formyltransferase | 10-Formyltetrahydrofolate + GAR <-> H+ + Tetrahydrofolate + N-Formyl-GAR | cytosol | 2.1.2.2 | ech:ECH_0370 | -
rxn32174_c: Phosphoribosylformylglycinamidine Synthase | H2O + ATP + L-Glutamine + N-Formyl-GAR -> ADP + Phosphate + L-Glutamate + H+ + 5'-Phosphoribosylformylglycinamidine | cytosol | 6.3.5.3 | tnr:Thena_1233 | -
rxn32851_c: Phosphoribosylformylglycinamidine Cyclo-Ligase | 5'-Phosphoribosylformylglycinamidine + ATP <-> AIR + ADP + Phosphate + H+ | cytosol | 6.3.3.1 | echa:ECHHL_0292 or kbs:EPA93_31380 or clt:CM240_2724 | -
rxn05114_c: 5-Amino-1-(5-Phospho-D-Ribosyl)Imidazole:Carbon-Dioxide Ligase (Adp-Forming) | ATP + H2CO3 + AIR -> 5-phosphoribosyl-5-carboxyaminoimidazole + ADP + Phosphate + 2 H+ | cytosol | 6.3.4.18 | ech:ECH_1034 | -
rxn30710_c: IMP 1,2-hydrolase (decyclizing) | FAICAR -> H2O + IMP | cytosol | 2.1.2.3, 3.5.4.10 | ech:ECH_1074 | -
rxn27686_c: ADENYLOSUCCINATE-SYNTHASE-RXN | GTP + L-Aspartate + IMP -> GDP + Adenylosuccinate + Phosphate + 2 H+ | cytosol | 6.3.4.4 | ech:ECH_0461 | -
rxn30907_c: 5'-AMP nucleotidase | H2O + IMP <-> Inosine + Phosphate | cytosol | 3.1.3.5, 3.1.3.99 | ech:ECH_0791 | -
rxn27944_c: IMP dehydrogenase | H2O + NAD + IMP <-> NADH + H+ + XMP | cytosol | 1.1.1.205 | mru:mru_1208 or echa:ECHHL_0189 | -
rxn33762_c: Xanthosine 5'-Phosphate Phosphohydrolase | XMP + H2O -> Xanthosine + Phosphate | cytosol | 3.1.3.5 | ech:ECH_0791 | -
rxn27919_c: Gmp Synthetase | ATP + NH3 + XMP -> PPi + AMP + 3 H+ + GMP | cytosol | 6.3.4.1, 6.3.5.2 | ech:ECH_0123 | -
rxn30908_c: 5'-AMP nucleotidase | GMP + H2O <-> Guanosine + Phosphate | cytosol | 3.1.3.5 | ech:ECH_0791 | -
rxn32176_c: Guanylate Kinase | ATP + H+ + GMP <-> ADP + GDP | cytosol | 2.7.4.8 | ech:ECH_0322 | -
rxn38134_c: GMP synthase | H2O + ATP + L-Glutamine + XMP -> PPi + AMP + L-Glutamate + 3 H+ + GMP | cytosol | 6.3.5.2 | ech:ECH_0123 | -
rxn33490_c: Sulfate Adenylyltransferase | APS + PPi -> Sulfate + ATP | cytosol | 2.7.7.4 | star:G3545_22785 or cdq:BOQ54_18705 or rpe:RPE_1761 or talb:FTW19_00855 | -
rxn27688_c: Adenylylsulfate Kinase | ATP + APS <-> 3-phosphoadenylylsulfate + ADP + H+ | cytosol | 2.7.1.25 | star:G3545_22785 or cdq:BOQ54_18705 or rpe:RPE_1761 | -
rxn33573_c: ATP:IDP phosphotransferase | IDP + ATP <-> ITP + ADP | cytosol | 2.7.4.6 | ech:ECH_1117 | -
rxn14393_c: ATP:ADP phosphatransferase | -> | several | - | ech:ECH_1117 | - Closed in the default model.
rxn33024_c: Gdp Phosphotransferase | ATP + GDP <-> ADP + GTP | cytosol | 2.7.4.6 | ech:ECH_1117 | -
rxn02517_c: Atp:Didp Phosphotransferase | dIDP + ATP <-> dITP + ADP | cytosol | 2.7.4.6 | ech:ECH_1117 | -
rxn33412_c: Guanosine-5'-Triphosphate,3'-Diphosphate Pyrophosphatase | Guanosine 5'-triphosphate,3'-diphosphate + H2O -> Guanosine 3',5'-bis(diphosphate) + Phosphate + H+ | cytosol | 3.6.1.11, 3.6.1.40 | top:TOPB45_0837 | -
rxn05115_c: 5-carboxyamino-1-(5-phospho-D-ribosyl)imidazole carboxymutase | 5'-Phosphoribosyl-4-carboxy-5-aminoimidazole -> 5-phosphoribosyl-5-carboxyaminoimidazole + H+ | cytosol | 5.4.99.18 | ech:ECH_0160 | -
rxn38233_c: 3.6.4.9-RXN | H2O + ATP -> ADP + Phosphate + H+ | cytosol | 3.6.1.15, 3.6.1.3, 3.6.1.5 | ges:VT84_08615 | -
rxn30429_c: 2'-Deoxyguanosine 5'-diphosphate:oxidized-thioredoxin | GDP + trdrd <-> H2O + dGDP + trdox | cytosol | 1.17.4.1 | ech:ECH_0459 or ech:ECH_0766 | -
rxn33383_c: Dgdp Phosphotransferase | dGDP + ATP <-> ADP + dGTP | cytosol | 2.7.4.6 | ech:ECH_1117 | -
rxn32939_c: Dgmp Phosphotransferase | ATP + H+ + dGMP <-> ADP + dGDP | cytosol | 2.7.4.12, 2.7.4.8 | ech:ECH_0322 | -
rxn30428_c: 2'-Deoxyadenosine 5'-diphosphate:oxidized-thioredoxin | ADP + trdrd <-> H2O + dADP + trdox | cytosol | 1.17.4.1 | ech:ECH_0459 or ech:ECH_0766 | -
rxn31847_c: Dadp Phosphotransferase | dADP + ATP <-> dATP + ADP | cytosol | 2.7.4.6 | ech:ECH_1117 | -
rxn32473_c: Atp:Damp Phosphotransferase | ATP + H+ + dAMP <-> ADP + dADP | cytosol | 2.7.4.11, 2.7.4.3 | echa:ECHHL_0368 | -
rxn33256_c: Guanine Deaminase | H2O + H+ + Guanine -> XAN + NH3 | cytosol | 3.5.4.3 | rru:Rru_A0650 | -
rxn35431_c: APS:ATP adenylyltransferase | ATP + APS -> AppppA + Sulfate + H+ | cytosol | 2.7.7.53 | mets:DK389_12320 | -
rxn35428_c: ADP:ATP adenylyltransferase | ATP + ADP -> Phosphate + H+ + AppppA | cytosol | 2.7.7.53 | mets:DK389_12320 | -
rxn35429_c: Adenylate Cyclase, Nucleus | ATP -> cAMP + PPi + H+ | cytosol | 4.6.1.1 | lep:Lepto7376_4199 or rhl:LPU83_pLPU83d0820 | -
rxn35443_c: Guanylate Cyclase, Nucleus | GTP -> cGMP + PPi + H+ | cytosol | 4.6.1.1, 4.6.1.2 | lep:Lepto7376_4199 or rhl:LPU83_pLPU83d0820 | -
rxn27685_c: Adenylokinase | ATP + AMP + H+ <-> 2 ADP | cytosol | 2.7.4.3 | echa:ECHHL_0368 | -
rxn28100_c: Glutamine Ribosylpyrophosphate 5-Phosphate Amidotransferase | H2O + L-Glutamine + PRPP -> PPi + L-Glutamate + H+ + 5-Phosphoribosylamine | cytosol | 2.4.2.14 | ech:ECH_0139 | -
rxn27916_c: Phosphoribosylglycinamide Synthetase | Glycine + 5-Phosphoribosylamine + ATP -> GAR + ADP + Phosphate + H+ | cytosol | 6.3.4.13 | ech:ECH_1006 | -